Arginine and proline metabolism - Mycobacterium intracellulare subsp. chimaera
KEGG pathway mchi00330
Organism: Mycobacterium intracellulare subsp. chimaera (Prokaryotes > Bacteria > Actinomycetota > Mycobacterium)
The steps and any description are KEGG's general ones. This genome's genes are matched to them by orthology.
Class: Metabolism > Amino acid metabolism

Proline biosynthesis, glutamate => proline (module M00015, complete in this genome):
1. L-Glutamate => L-Glutamyl 5-phosphate. ATP + L-Glutamate <=> ADP + L-Glutamyl 5-phosphate (R00239, EC 2.7.2.11). Catalysed by glutamate 5-kinase: AN480_08825.
2. L-Glutamyl 5-phosphate => L-Glutamate 5-semialdehyde. L-Glutamate 5-semialdehyde + Orthophosphate + NADP+ <=> L-Glutamyl 5-phosphate + NADPH + H+ (R03313, EC 1.2.1.41). Catalysed by glutamate-5-semialdehyde dehydrogenase: AN480_08870.
3. L-Glutamate 5-semialdehyde <=> (S)-1-Pyrroline-5-carboxylate. L-Glutamate 5-semialdehyde <=> (S)-1-Pyrroline-5-carboxylate + H2O (R03314). Non-enzymatic.
4. (S)-1-Pyrroline-5-carboxylate <=> L-Proline. L-Proline + NADP+ <=> (S)-1-Pyrroline-5-carboxylate + NADPH + H+ (R01251, EC 1.5.1.2). Catalysed by pyrroline-5-carboxylate reductase: AN480_23730.

Proline degradation, proline => glutamate (module M00970, complete in this genome):
1. L-Proline => (S)-1-Pyrroline-5-carboxylate. L-Proline + Quinone <=> (S)-1-Pyrroline-5-carboxylate + Hydroquinone (R01253, EC 1.5.5.2). Catalysed by proline dehydrogenase: AN480_07250.
2. (S)-1-Pyrroline-5-carboxylate <=> L-Glutamate 5-semialdehyde. L-Glutamate 5-semialdehyde <=> (S)-1-Pyrroline-5-carboxylate + H2O (R03314). Non-enzymatic.
3. L-Glutamate 5-semialdehyde => L-Glutamate. L-Glutamate 5-semialdehyde + NADP+ + H2O <=> L-Glutamate + NADPH + H+ (R13148, EC 1.2.1.88). Catalysed by 1-pyrroline-5-carboxylate dehydrogenase: AN480_07245.

Polyamine biosynthesis, arginine => agmatine => putrescine => spermidine (module M00133, partly present):
1. L-Arginine => Agmatine. L-Arginine <=> Agmatine + CO2 (R00566, EC 4.1.1.19). Catalysed by arginine decarboxylase: AN480_10290.
2. Agmatine => Putrescine. Reaction R01157. No gene is listed for this step.
3. New starting compound: S-Adenosyl-L-methionine => S-Adenosylmethioninamine. Reaction R00178. No gene is listed for this step.
4. S-Adenosylmethioninamine + Putrescine => Spermidine. S-Adenosylmethioninamine + Putrescine <=> 5'-Methylthioadenosine + Spermidine (R01920, EC 2.5.1.16). Catalysed by spermidine synthase: AN480_17605.

GABA biosynthesis, eukaryotes, putrescine => GABA (module M00135, partly present):
1. Putrescine => N-Acetylputrescine. Reaction R01156. No gene is listed for this step.
2. N-Acetylputrescine => N4-Acetylaminobutanal. N-Acetylputrescine + H2O + Oxygen <=> N4-Acetylaminobutanal + Ammonia + Hydrogen peroxide (R04025, EC 1.4.3.4). Catalysed by monoamine oxidase: AN480_06895, AN480_20545.
3. N4-Acetylaminobutanal => 4-Acetamidobutanoate. N4-Acetylaminobutanal + NAD+ + H2O <=> 4-Acetamidobutanoate + NADH + H+ (R05050, EC 1.2.1.3). Catalysed by aldehyde dehydrogenase (NAD+): AN480_03015, AN480_05160, AN480_09620, AN480_26115, AN480_25810, AN480_25295, AN480_05245, AN480_09790, AN480_23300, AN480_14990, AN480_06985, AN480_07280, AN480_20955, AN480_08410, AN480_17955, AN480_10725.
4. 4-Acetamidobutanoate => 4-Aminobutanoate. Reaction R01987. No gene is listed for this step.

Further reactions:
  (S)-1-Pyrroline-5-carboxylate <=> L-Proline. L-Proline + NAD+ <=> (S)-1-Pyrroline-5-carboxylate + NADH + H+ (R01248, EC 1.5.1.2). Catalysed by pyrroline-5-carboxylate reductase: AN480_23730.
  4-Guanidinobutanamide => 4-Guanidinobutanoate. 4-Guanidinobutanamide + H2O <=> 4-Guanidinobutanoate + Ammonia (R03180, EC 3.5.1.4). Catalysed by amidase: AN480_10295, AN480_18915, AN480_07575, AN480_02910.
  4-Aminobutyraldehyde => 4-Aminobutanoate. 4-Aminobutyraldehyde + NADP+ + H2O <=> 4-Aminobutanoate + NADPH + H+ (R01986, EC 1.2.1.3). Catalysed by aldehyde dehydrogenase (NAD+): AN480_03015, AN480_05160, AN480_09620, AN480_26115, AN480_25810, AN480_25295, AN480_05245, AN480_09790, AN480_23300, AN480_14990, AN480_06985, AN480_07280, AN480_20955, AN480_08410, AN480_17955, AN480_10725.
  4-Aminobutyraldehyde => 4-Aminobutanoate. 4-Aminobutyraldehyde + NAD+ + H2O <=> 4-Aminobutanoate + NADH + H+ (R02549, EC 1.2.1.3). Catalysed by aldehyde dehydrogenase (NAD+): AN480_03015, AN480_05160, AN480_09620, AN480_26115, AN480_25810, AN480_25295, AN480_05245, AN480_09790, AN480_23300, AN480_14990, AN480_06985, AN480_07280, AN480_20955, AN480_08410, AN480_17955, AN480_10725.
  Creatinine => N-Methylhydantoin. Creatinine + H2O <=> N-Methylhydantoin + Ammonia (R02922, EC 3.5.4.21). Catalysed by cytosine/creatinine deaminase: AN480_11255.
  L-Glutamate 5-semialdehyde => L-Glutamate. L-Glutamate 5-semialdehyde + NAD+ + H2O <=> L-Glutamate + NADH + H+ (R00245, EC 1.2.1.88). Catalysed by 1-pyrroline-5-carboxylate dehydrogenase: AN480_07245.
  (S)-1-Pyrroline-5-carboxylate => L-Glutamate. (S)-1-Pyrroline-5-carboxylate + NAD+ + 2 H2O <=> L-Glutamate + NADH + H+ (R00707, EC 1.2.1.88). Catalysed by 1-pyrroline-5-carboxylate dehydrogenase: AN480_07245.
  L-1-Pyrroline-3-hydroxy-5-carboxylate => Hydroxyproline. Hydroxyproline + NAD+ <=> L-1-Pyrroline-3-hydroxy-5-carboxylate + NADH + H+ (R03291, EC 1.5.1.2). Catalysed by pyrroline-5-carboxylate reductase: AN480_23730.
  L-1-Pyrroline-3-hydroxy-5-carboxylate => Hydroxyproline. Hydroxyproline + NADP+ <=> L-1-Pyrroline-3-hydroxy-5-carboxylate + NADPH + H+ (R03293, EC 1.5.1.2). Catalysed by pyrroline-5-carboxylate reductase: AN480_23730.
  L-4-Hydroxyglutamate semialdehyde => L-erythro-4-Hydroxyglutamate. L-erythro-4-Hydroxyglutamate + NADH + H+ <=> L-4-Hydroxyglutamate semialdehyde + NAD+ + H2O (R05051, EC 1.2.1.88). Catalysed by 1-pyrroline-5-carboxylate dehydrogenase: AN480_07245.
  L-1-Pyrroline-3-hydroxy-5-carboxylate => L-erythro-4-Hydroxyglutamate. L-1-Pyrroline-3-hydroxy-5-carboxylate + NAD+ + 2 H2O <=> L-erythro-4-Hydroxyglutamate + NADH + H+ (R04444, EC 1.2.1.88). Catalysed by 1-pyrroline-5-carboxylate dehydrogenase: AN480_07245.
  L-1-Pyrroline-3-hydroxy-5-carboxylate => L-erythro-4-Hydroxyglutamate. L-1-Pyrroline-3-hydroxy-5-carboxylate + NADP+ + 2 H2O <=> L-erythro-4-Hydroxyglutamate + NADPH + H+ (R04445, EC 1.2.1.88). Catalysed by 1-pyrroline-5-carboxylate dehydrogenase: AN480_07245.
  D-Proline => 1-Pyrroline-2-carboxylate. D-Proline + Oxygen <=> 1-Pyrroline-2-carboxylate + Hydrogen peroxide (R02894, EC 1.4.3.3). Catalysed by D-amino-acid oxidase: AN480_13840.
  Peptide => L-Proline. Peptide + H2O <=> L-Proline + Peptide (R00135, EC 3.4.11.5). Catalysed by proline iminopeptidase: AN480_04765.

Modules complete in this genome:
  Proline biosynthesis, glutamate => proline (M00015)
  Proline degradation, proline => glutamate (M00970)
